One subsystem of Ligilactobacillus_salivarius_MAG_02_testmultiplegenomes (TheMEMOLab/SalmonMicrobialGenomeAtlas_SMGA), a genome-scale metabolic model of Ligilactobacillus salivarius: 4 reactions and 3 genes.

- Dimethylallyl diphosphate + Isopentenyl diphosphate → Geranyl diphosphate + Diphosphate in the cytosol. Dimethylallyltranstransferase (EC 2.5.1.1), no gene assigned.
- Geranyl diphosphate + Isopentenyl diphosphate → Farnesyl diphosphate + Diphosphate in the cytosol. Geranyltranstransferase (EC 2.5.1.10), encoded by Ligilactobacillus_salivarius_MAG_02__testmultiplegenomes.RAST.CDS.884.
- Farnesyl diphosphate + Isopentenyl diphosphate → Diphosphate + trans,trans,cis-Geranylgeranyl diphosphate in the cytosol. Farnesyltranstransferase (Trans, Trans, Cis-Geranylgeranyl Diphosphate-Generating) (EC 2.5.1.-), encoded by Ligilactobacillus_salivarius_MAG_02__testmultiplegenomes.RAST.CDS.1810.
- CoA + (R)-mevalonate + 2 NADP+ ⇌ 2 H+ + Hydroxymethylglutaryl-CoA + 2 NADPH in the cytosol. (R)-Mevalonate:NADP+ Oxidoreductase (Coa Acylating), encoded by Ligilactobacillus_salivarius_MAG_02__testmultiplegenomes.RAST.CDS.1238.

Genes: Ligilactobacillus_salivarius_MAG_02__testmultiplegenomes.RAST.CDS.1810, Ligilactobacillus_salivarius_MAG_02__testmultiplegenomes.RAST.CDS.884, Ligilactobacillus_salivarius_MAG_02__testmultiplegenomes.RAST.CDS.1238

Subsystem: Cholesterol metabolism